beta-Alanine metabolism in Anaerobutyricum hallii (metagenomic species pangenome msp_0050)
Subsystem of Gut microbiome atlas model msp_0050, a genome-scale metabolic model of Anaerobutyricum hallii (metagenomic species pangenome msp_0050). It holds 4 reactions.
The model file names no subsystems; reactions are grouped by the subsystem or pathway that their identifiers have in BiGG, VMH, KEGG or MetaCyc, so a group may be only a fragment of its pathway.

reaction | equation | compartment | EC | gene rule | PMID
rxn00346: L-Aspartate 1-carboxy-lyase | L-Aspartate + H+ -> CO2 + beta-Alanine | cytosol | 4.1.1.11, 4.1.1.15 | - | -
rxn00657: 3-Aminopropanoate:2-oxoglutarate aminotransferase | 2-Oxoglutarate + beta-Alanine <-> L-Glutamate + 3-Oxopropanoate | cytosol | 2.6.1.19, 2.6.1.55 | - | -
rxn01791: (R)-Pantoate:beta-alanine ligase (AMP-forming) | ATP + beta-Alanine + Pantoate -> PPi + AMP + PAN | cytosol | 6.3.2.1 | - | -
rxn00673: Propanoyl-CoA:(acceptor) 2,3-oxidoreductase | Acrylyl-CoA + FADH2 -> FAD + Propionyl-CoA | cytosol | 1.3.99.3 | - | -